Thiamine metabolism in Lactobacillus johnsonii
Subsystem of Lactobacillus johnsonii strain UBA1154 (Tjmoutinho/Lactobacillus), a genome-scale metabolic model of Lactobacillus johnsonii. It holds 6 reactions and 4 genes.
The model file names no subsystems; reactions are grouped by the subsystem or pathway that their identifiers have in BiGG, VMH, KEGG or MetaCyc, so a group may be only a fragment of its pathway.

reaction | equation | compartment | EC | gene rule | PMID
rxn01537_c: Thiamin hydrolase | H2O + Thiamin => H+ + Toxopyrimidine + 4-Methyl-5--2-hydroxyethyl-thiazole | cytosol | 3.5.99.2 | 33959_._343_._peg_._178 | -
rxn02484_c: ATP:4-amino-5-hydroxymethyl-2-methylpyrimidine 5-phosphotransferase | ATP + Toxopyrimidine <=> ADP + H+ + 4-Amino-5-phosphomethyl-2-methylpyrimidine | cytosol | 2.7.1.49 | 33959_._343_._peg_._65 | -
rxn03108_c: ATP:4-amino-2-methyl-5-phosphomethylpyrimidine phosphotransferase | ATP + H+ + 4-Amino-5-phosphomethyl-2-methylpyrimidine <=> ADP + 4-Amino-2-methyl-5-diphosphomethylpyrimidine | cytosol | 2.7.4.7 | 33959_._343_._peg_._65 | -
rxn03909_c: 1-Deoxy-D-xylulose-5-phosphate pyruvate-lyase (carboxylating) | Pyruvate + H+ + Glyceraldehyde3-phosphate => CO2 + 1-deoxy-D-xylulose5-phosphate | cytosol | 2.2.1.7 | 33959_._343_._peg_._1176 | -
rxn00438_c: ATP:thiamin-phosphate phosphotransferase | ATP + H+ + Thiamine phosphate <=> ADP + TPP | cytosol | 2.7.4.16 | 33959_._343_._peg_._216 | -
rxn00440_c: ATP:thiamine diphosphotransferase | ATP + Thiamin => AMP + TPP + H+ | cytosol | 2.7.6.2 | - | -

Genes: 33959_._343_._peg_._65, 33959_._343_._peg_._178, 33959_._343_._peg_._1176, 33959_._343_._peg_._216